One subsystem of Gordonibacter_pamelaeae_7_10_1_bT_DSM_19378 (opencobra/cobratoolbox), a genome-scale metabolic model of Gordonibacter pamelaeae: 6 reactions and 2 genes.

- H2O + dUTP → H+ + Diphosphate + dUMP in the cytosol. dUTP diphosphatase (EC 3.6.1.-, 3.6.1.23, 3.6.1.9), encoded by 657308.3.peg.3054.
- H2O + dUMP → phosphate + Deoxyuridine in the cytosol. 5'-nucleotidase (dUMP) (EC 3.1.3.5, 3.1.3.89), encoded by 657308.3.peg.2242.
- H2O + UMP → phosphate + Uridine in the cytosol. 5'-nucleotidase (UMP) (EC 3.1.3.5), encoded by 657308.3.peg.2242.
- H2O + dCMP → phosphate + Deoxycytidine in the cytosol. 5'-nucleotidase (dCMP) (EC 3.1.3.5, 3.1.3.89), encoded by 657308.3.peg.2242.
- H2O + CMP → phosphate + Cytidine in the cytosol. 5'-nucleotidase (CMP) (EC 3.1.3.5, 3.1.3.91), encoded by 657308.3.peg.2242.
- H2O + dTMP → phosphate + Thymidine in the cytosol. 5'-nucleotidase (dTMP) (EC 3.1.3.35, 3.1.3.5, 3.1.3.89), encoded by 657308.3.peg.2242.

Subsystem: Pyrimidine catabolism